SRR9222173.asm1 (Gibbons-Lab/2021_microbiome_course_data): Alanine and Aspartate Metabolism
Organism: an organism or community that the file does not name
9 reactions and 16 genes.
The model file names no subsystems; reactions are grouped by the subsystem or pathway that their identifiers have in BiGG, VMH, KEGG or MetaCyc, so a group may be only a fragment of its pathway.

reaction | equation | compartment | EC | gene rule | PMID
ALAR: Alanine racemase | L-Alanine <=> D-Alanine | cytosol | 5.1.1.1 | k141_13_3 or k141_48_531 | -
ALATA_L: L-alanine transaminase | 2-Oxoglutarate + L-Alanine <=> L-Glutamate + Pyruvate | cytosol | 2.6.1.2 | k141_48_370 or k141_73_61 or k141_77_291 or k141_77_347 | -
ASPTA: Aspartate transaminase | 2-Oxoglutarate + L-Aspartate <=> L-Glutamate + Oxaloacetate | cytosol | 2.6.1.1 | k141_45_6 or k141_48_370 or k141_77_347 or k141_82_232 or k141_82_376 | -
ASNNpp: L-asparaginase | L-Asparagine + H2O => L-Aspartate + Ammonium | periplasm | 3.5.1.1, 3.5.1.38, 3.5.5.4 | k141_15_108 | -
ASNN: L-asparaginase | L-Asparagine + H2O => L-Aspartate + Ammonium | cytosol | 3.5.1.1, 3.5.1.38, 3.5.5.4 | k141_15_108 or k141_23_45 or k141_48_190 | -
ASNS1: Asparagine synthase (glutamine-hydrolysing) | L-Aspartate + ATP + L-Glutamine + H2O => AMP + L-Asparagine + L-Glutamate + H+ + Diphosphate | cytosol | 6.3.5.4 | k141_48_190 or k141_73_64 | -
ASNS2: Asparagine synthetase | L-Aspartate + ATP + Ammonium => AMP + L-Asparagine + H+ + Diphosphate | cytosol | 6.3.1.1, 6.3.5.4 | k141_48_161 or k141_73_64 | -
ASPO1: L-aspartate oxidase | L-Aspartate + H2O + O2 => Hydrogen peroxide + Ammonium + Oxaloacetate | cytosol | 1.4.3.16, 1.4.3.2 | k141_72_33 | -
ASPT: L-aspartase | L-Aspartate => Fumarate + Ammonium | cytosol | 4.3.1.1 | k141_27_51 | -